S1SBMLmodel (MolecularBioinformatics/NAD-GSMM): Haem Degradation
Organism: Homo sapiens
3 reactions and 4 genes.

- 5 H + 3 NADPH + 3 Oxygen + Heme → Biliverdin + CO + Fe2 + 3 H2O + 3 NADP in the unknownCompartment1. HOXG Heme + 3 NADPH + 3 Oxygen --> Globin + Biliverdin + CO + Fe2+ + 3 NADP + 3 H2O (EC 1.14.99.3), encoded by HMOX1 or HMOX2.
- Biliverdin + H + NADPH → Bilirubin + NADP in the unknownCompartment1. BILIRED Biliverdin + NADPH + H+ --> Bilirubin + NADP+ (EC 1.3.1.24), encoded by BLVRB.
- Biliverdin + H + NADH → Bilirubin + NAD in the unknownCompartment1. BILIRED2 MitoCore Biliverdin + NADH + H+ --> Bilirubin + NAD+ (EC 1.3.1.24), encoded by BLVRA.

Genes: HMOX1, HMOX2, BLVRB, BLVRA